Pathway: beta-Alanine metabolism - Mycobacterium sp. EPa45
KEGG pathway mye00410
Organism: Mycobacterium sp. EPa45 (Prokaryotes > Bacteria > Actinomycetota > Mycobacterium)
Projected from a reference pathway through KEGG orthologs, so not all of it need apply to this organism.
Class: Metabolism > Metabolism of other amino acids

[Reactions]
Propanoyl-CoA <=> Propenoyl-CoA. Propanoyl-CoA + Oxygen <=> Propenoyl-CoA + Hydrogen peroxide (R12356, EC 1.3.3.6). Catalysed by acyl-CoA oxidase: AB431_19715.
Propenoyl-CoA <=> 3-Hydroxypropionyl-CoA. 3-Hydroxypropionyl-CoA <=> Propenoyl-CoA + H2O (R03045, EC 4.2.1.17). Catalysed by enoyl-CoA hydratase: AB431_06215, AB431_21035, AB431_13560, AB431_10095; 3-hydroxyacyl-CoA dehydrogenase / enoyl-CoA hydratase / 3-hydroxybutyryl-CoA epimerase: AB431_24730.
3-Oxopropanoate => Acetyl-CoA. 3-Oxopropanoate + CoA + NAD+ <=> Acetyl-CoA + CO2 + NADH + H+ (R00705, EC 1.2.1.18, 1.2.1.27). Catalysed by malonate-semialdehyde dehydrogenase (acetylating) / methylmalonate-semialdehyde dehydrogenase: AB431_16135, AB431_05855.
3-Oxopropanoate => Acetyl-CoA. 3-Oxopropanoate + CoA + NADP+ <=> Acetyl-CoA + CO2 + NADPH + H+ (R00706, EC 1.2.1.18). Catalysed by malonate-semialdehyde dehydrogenase (acetylating) / methylmalonate-semialdehyde dehydrogenase: AB431_16135, AB431_05855.
beta-Alanine <=> 3-Oxopropanoate. beta-Alanine + 2-Oxoglutarate <=> 3-Oxopropanoate + L-Glutamate (R00908, EC 2.6.1.19, 2.6.1.55). Catalysed by 4-aminobutyrate aminotransferase / (S)-3-amino-2-methylpropionate transaminase / 5-aminovalerate transaminase: AB431_12685; taurine---2-oxoglutarate transaminase: AB431_16140.
beta-Alanine => Pantothenate. ATP + (R)-Pantoate + beta-Alanine <=> AMP + Diphosphate + Pantothenate (R02473, EC 6.3.2.1). Catalysed by pantoate--beta-alanine ligase: AB431_26755.
L-Aspartate => beta-Alanine. L-Aspartate <=> beta-Alanine + CO2 (R00489, EC 4.1.1.11, 4.1.1.15). Catalysed by aspartate 1-decarboxylase: AB431_26750; glutamate decarboxylase: AB431_06835.
Spermine => Spermidine + 3-Aminopropanal. Spermine + Oxygen + H2O <=> Spermidine + 3-Aminopropanal + Hydrogen peroxide (R09076, EC 1.5.3.17). Catalysed by polyamine oxidase: AB431_22575.
3-Aminopropanal => beta-Alanine. 3-Aminopropanal + NAD+ + H2O <=> beta-Alanine + NADH + H+ (R00904, EC 1.2.1.3). Catalysed by aldehyde dehydrogenase (NAD+): AB431_01340, AB431_25825, AB431_25960, AB431_23725, AB431_17305, AB431_24950, AB431_14095, AB431_09530, AB431_00640, AB431_16840, AB431_19150, AB431_21655, AB431_21915, AB431_01895, AB431_08160, AB431_14290.
4-Aminobutyraldehyde => 4-Aminobutanoate. 4-Aminobutyraldehyde + NAD+ + H2O <=> 4-Aminobutanoate + NADH + H+ (R02549, EC 1.2.1.3). Catalysed by aldehyde dehydrogenase (NAD+): AB431_01340, AB431_25825, AB431_25960, AB431_23725, AB431_17305, AB431_24950, AB431_14095, AB431_09530, AB431_00640, AB431_16840, AB431_19150, AB431_21655, AB431_21915, AB431_01895, AB431_08160, AB431_14290.
1,3-Diaminopropane => 3-Aminopropanal. 1,3-Diaminopropane + Oxygen + H2O <=> 3-Aminopropanal + Ammonia + Hydrogen peroxide (R03139, EC 1.4.3.21). Catalysed by primary-amine oxidase: tynA (AB431_10905).
Spermidine => 3-Aminopropanal. Spermidine + Oxygen + H2O <=> Putrescine + 3-Aminopropanal + Hydrogen peroxide (R09077, EC 1.5.3.17). Catalysed by polyamine oxidase: AB431_22575.
